Arabinogalactan biosynthesis - Mycobacterium - Corynebacterium diphtheriae HC02
KEGG pathway cde00572
Organism: Corynebacterium diphtheriae HC02 (Prokaryotes > Bacteria > Actinomycetota > Corynebacterium)
Genes are placed on KEGG's reference pathway by orthology. The organism may not use every step.
Class: Metabolism > Glycan biosynthesis and metabolism

Just like lipoarabinomannan (map00571), arabinogalactan (AG) is a major heteropolysaccharide found on the mycobacterium cell wall. AG consists of a linear galactan chain of galactofuranosyl (Galf) residues covalently connected to peptidoglycan (PG), with branches of three similar arabinan chains comprising arabinofuranosyl (Araf) residues. The non-reducing ends of arabinans are often covalently attached to the long fatty acids of mycolic acids. Thus, the covalently linked network of PG and mycolylated AG, termed the mycolyl-arabinogalactan-peptidoglycan (mAGP) complex, forms an exceptionally robust cell wall and provides a permeability barrier to antibiotics.

## Galactofuranan biosynthesis, decaprenyl phosphate + UDP-GlcNAc (+ dTDP-Rha/UDP-Galf) => GL-5 (module M00888, complete in this genome)
Step 1: Decaprenol phosphate + UDP-N-acetyl-D-glucosamine => GlcNAc-pyrophosphoryldecaprenol. UDP-N-acetyl-D-glucosamine + Decaprenol phosphate <=> UMP + GlcNAc-pyrophosphoryldecaprenol (R12075, EC 2.7.8.35). Catalysed by UDP-GlcNAc:undecaprenyl-phosphate/decaprenyl-phosphate GlcNAc-1-phosphate transferase: rfe (CDHC02_0951).
Step 2: GlcNAc-pyrophosphoryldecaprenol + dTDP-L-rhamnose => Rhamnosyl-N-acetyl-glucosaminyl-decaprenyl diphosphate. dTDP-L-rhamnose + GlcNAc-pyrophosphoryldecaprenol <=> dTDP + Rhamnosyl-N-acetyl-glucosaminyl-decaprenyl diphosphate (R12077, EC 2.4.1.289). Catalysed by N-acetylglucosaminyl-diphospho-decaprenol L-rhamnosyltransferase: wbbL (CDHC02_0625).
Step 3: Rhamnosyl-N-acetyl-glucosaminyl-decaprenyl diphosphate + UDP-alpha-D-galactofuranose => Glycolipid 3. UDP-alpha-D-galactofuranose + Rhamnosyl-N-acetyl-glucosaminyl-decaprenyl diphosphate <=> UDP + Glycolipid 3 (R12078, EC 2.4.1.287). Catalysed by rhamnopyranosyl-N-acetylglucosaminyl-diphospho-decaprenol beta-1,3/1,4-galactofuranosyltransferase: CDHC02_0173.
Step 4: Glycolipid 3 => Glycolipid 4. UDP-alpha-D-galactofuranose + Glycolipid 3 <=> UDP + Glycolipid 4 (R12079, EC 2.4.1.287). Catalysed by rhamnopyranosyl-N-acetylglucosaminyl-diphospho-decaprenol beta-1,3/1,4-galactofuranosyltransferase: CDHC02_0173.
Step 5: Glycolipid 4 => Glycolipid 5. UDP-alpha-D-galactofuranose + Glycolipid 4 <=> UDP + Glycolipid 5 (R12080, EC 2.4.1.288). Catalysed by galactofuranosylgalactofuranosylrhamnosyl-N-acetylglucosaminyl-diphospho-decaprenol beta-1,5/1,6-galactofuranosyltransferase: glfT (CDHC02_2082).

## Other genes on the map
* aftA (CDHC02_0166): arabinofuranosyl transferase [K13686; EC 2.4.2.46]
* aftB (CDHC02_2079): arabinofuranosyltrasnferase [K13687; EC 2.4.2.-]
* aftC (CDHC02_1560): arabinofuranosyl transferase [K16647; EC 2.4.2.47]

## Modules complete in this genome
* Galactofuranan biosynthesis, decaprenyl phosphate + UDP-GlcNAc (+ dTDP-Rha/UDP-Galf) => GL-5 (M00888)
